Arginine and proline metabolism in Escherichia coli str. K-12 substr. MG1655
Subsystem of eciML1515-isozyme (HanhanXioyoge/ECOMAP), a genome-scale metabolic model of Escherichia coli str. K-12 substr. MG1655. It holds 36 reactions and 29 genes.
The model file names no subsystems; reactions are grouped by the subsystem or pathway that their identifiers have in BiGG, VMH, KEGG or MetaCyc, so a group may be only a fragment of its pathway.

1. Acetylornithine deacetylase (ACODA), EC 3.5.1.16, 3.5.1.14
   N2-Acetyl-L-ornithine + H2O + 0.0211191 prot_pool => Acetate + Ornithine  (cytosol)
   Genes: argE [b3957]

2. Adenosylmethionine decarboxylase (ADMDC), EC 4.1.1.50
   S-Adenosyl-L-methionine + H+ + 4.96487 prot_pool => S-Adenosylmethioninamine + CO2  (cytosol)
   Genes: speD [b0120]

3. Aminopropylcadaverine synthase (APCS), EC 2.5.1.16
   1,5-Diaminopentane + S-Adenosylmethioninamine + 64.129 prot_pool => 5-Methylthioadenosine + H+ + N-3-aminopropyl-1,5-diaminopentane  (cytosol)
   Genes: speE [b0121]

4. Methylthioadenosine nucleosidase (MTAN), EC 3.2.2.9, 3.2.2.16
   5-Methylthioadenosine + H2O + 21.1406 prot_pool => 5-Methylthio-D-ribose + Adenine  (cytosol)
   Genes: mtn [b0159]

5. Spermidine synthase (SPMS), EC 2.5.1.16
   S-Adenosylmethioninamine + Putrescine + 64.129 prot_pool => 5-Methylthioadenosine + H+ + Spermidine  (cytosol)
   Genes: speE [b0121]

6. Glutathionylspermidine synthetase (GSPMDS), EC 6.3.1.8, 6.3.1.9
   ATP + Reduced glutathione + Spermidine + 0.685043 prot_pool => ADP + Glutathionylspermidine + H+ + Phosphate  (cytosol)
   Genes: gss [b2988]

7. Glutathionylspermidine amidase (GSPMDA), EC 3.5.1.-, 3.5.1.78
   Glutathionylspermidine + H2O + 9.32963 prot_pool => Reduced glutathione + Spermidine  (cytosol)
   Genes: gss [b2988]

8. Spermidine acetyltransferase (SPMDAT1), EC 2.3.1.57
   Acetyl-CoA + Spermidine + 8.38582 prot_pool => N1-Acetylspermidine + CoA + H+  (cytosol)
   Genes: speG [b1584]

9. Spermidine acetyltransferase (N8) (SPMDAT2), EC 2.6.1.29, 2.3.1.57
   Acetyl-CoA + Spermidine + 8.38582 prot_pool => CoA + H+ + N8-Acetylspermidine  (cytosol)
   Genes: speG [b1584]

10. Arginine decarboxylase (ARGDCpp), EC 4.1.1.19
   L-Arginine [periplasm] + H+ [periplasm] + 1.86611 prot_pool [cytosol] => Agmatine [periplasm] + CO2 [periplasm]
   Genes: speA [b2938]

11. Argininosuccinate synthase (ARGSS), EC 6.3.4.5
   L-Aspartate + ATP + L-Citrulline + 0.803417 prot_pool => AMP + N(omega)-(L-Arginino)succinate + H+ + Diphosphate  (cytosol)
   Genes: argG [b3172]

12. Argininosuccinate lyase (ARGSL), EC 4.3.2.1
   N(omega)-(L-Arginino)succinate + 0.00477038 prot_pool => L-Arginine + Fumarate  (cytosol)
   Genes: argH [b3960]

13. Arginine decarboxylase (ARGDC), EC 4.1.1.19
   L-Arginine + H+ + 2.13194 prot_pool => Agmatine + CO2  (cytosol)
   Genes: adiA [b4117]

14. Agmatinase (AGMT), EC 3.5.3.11
   Agmatine + H2O + 3.10713 prot_pool => Putrescine + Urea  (cytosol)
   Genes: speB [b2937]

15. Putrescine Transaminase (PTRCTA), EC 2.6.1.29, 2.6.1.82
   2-Oxoglutarate + Putrescine + 0.708633 prot_pool => 4-Aminobutanal + L-Glutamate  (cytosol)
   Genes: patA [b3073]

16. Aminobutyraldehyde dehydrogenase (ABUTD), EC 1.2.1.19, 1.2.1.3, 1.2.1.-
   4-Aminobutanal + H2O + NAD+ + 0.035846 prot_pool => 4-Aminobutanoate + 2 H+ + NADH  (cytosol)
   Genes: patD [b1444]

17. N-acetylglutamate synthase (ACGS), EC 2.3.1.1
   Acetyl-CoA + L-Glutamate + 62.1149 prot_pool => N-Acetyl-L-glutamate + CoA + H+  (cytosol)
   Genes: argA [b2818]

18. Acetylglutamate kinase (ACGK), EC 2.7.2.8
   N-Acetyl-L-glutamate + ATP + 0.040237 prot_pool => N-Acetyl-L-glutamyl 5-phosphate + ADP  (cytosol)
   Genes: argB [b3959]

19. N-acetyl-g-glutamyl-phosphate reductase (reversible) (AGPR_REV), EC 1.2.1.38
   N-Acetyl-L-glutamyl 5-phosphate + H+ + NADPH + 6.76077 prot_pool => N-Acetyl-L-glutamate 5-semialdehyde + NADP+ + Phosphate  (cytosol)
   Genes: argC [b3958]

20. N-acetyl-g-glutamyl-phosphate reductase (AGPR), EC 1.2.1.38
   N-Acetyl-L-glutamate 5-semialdehyde + NADP+ + Phosphate + 6.76077 prot_pool => N-Acetyl-L-glutamyl 5-phosphate + H+ + NADPH  (cytosol)
   Genes: argC [b3958]

21. Glutamate 5-kinase (GLU5K), EC 2.7.2.11
   ATP + L-Glutamate + 0.611152 prot_pool => ADP + L-Glutamate 5-phosphate  (cytosol)
   Genes: proB [b0242]

22. Glutamate-5-semialdehyde dehydrogenase (G5SD), EC 1.2.1.41
   L-Glutamate 5-phosphate + H+ + NADPH + 0.139561 prot_pool => L-Glutamate 5-semialdehyde + NADP+ + Phosphate  (cytosol)
   Genes: proA [b0243]

23. L-glutamate 5-semialdehyde dehydratase (spontaneous) (G5SADs)
   L-Glutamate 5-semialdehyde => 1-Pyrroline-5-carboxylate + H2O + H+  (cytosol)

24. 1-pyrroline-5-carboxylate dehydrogenase (P5CD), EC 1.5.1.12, 1.2.1.88
   1-Pyrroline-5-carboxylate + 2 H2O + NAD+ + 7.74198 prot_pool => L-Glutamate + H+ + NADH  (cytosol)
   Genes: putA [b1014]

25. Pyrroline-5-carboxylate reductase (P5CR), EC 1.5.1.2
   1-Pyrroline-5-carboxylate + 2 H+ + NADPH + 0.0173081 prot_pool => NADP+ + L-Proline  (cytosol)
   Genes: proC [b0386]

26. Proline dehydrogenase (q8) (PROD3)
   L-Proline + Ubiquinone-8 + 1.37754 prot_pool => 1-Pyrroline-5-carboxylate + H+ + Ubiquinol-8  (cytosol)
   Genes: putA [b1014]

27. Argininosuccinate lyase (reversible) (ARGSL_REV), EC 4.3.2.1
   L-Arginine + Fumarate + 0.00477038 prot_pool => N(omega)-(L-Arginino)succinate  (cytosol)
   Genes: argH [b3960]

28. Arginine succinyltransferase (AST), EC 2.3.1.109
   L-Arginine + Succinyl-CoA + 1.50763 prot_pool => CoA + H+ + N2-Succinyl-L-arginine  (cytosol)
   Genes: astA [b1747]

29. Succinylarginine dihydrolase (SADH), EC 3.5.3.23
   2 H2O + 2 H+ + N2-Succinyl-L-arginine + 1.41534 prot_pool => CO2 + 2 Ammonium + N2-Succinyl-L-ornithine  (cytosol)
   Genes: astB [b1745]

30. Succinylornithine transaminase (SOTA), EC 2.6.1.81
   2-Oxoglutarate + N2-Succinyl-L-ornithine + 4.04306 prot_pool => L-Glutamate + N2-Succinyl-L-glutamate 5-semialdehyde  (cytosol)
   Genes: astC [b1748]

31. Succinylglutamic semialdehyde dehydrogenase (SGSAD), EC 1.2.1.71
   H2O + NAD+ + N2-Succinyl-L-glutamate 5-semialdehyde + 0.846251 prot_pool => 2 H+ + NADH + N2-Succinyl-L-glutamate  (cytosol)
   Genes: astD [b1746]

32. Succinylglutamate desuccinylase (SGDS), EC 3.5.1.96
   H2O + N2-Succinyl-L-glutamate + 0.241182 prot_pool => L-Glutamate + Succinate  (cytosol)
   Genes: astE [b1744]

33. Carbamoyl-phosphate synthase (glutamine-hydrolysing) (CBPS), EC 6.3.5.5
   2 ATP + L-Glutamine + H2O + Bicarbonate + 18.8266 prot_pool => 2 ADP + Carbamoyl phosphate + L-Glutamate + 2 H+ + Phosphate  (cytosol)
   Genes: carA [b0032] and carB [b0033]

34. Gamma-hydroxybutyrate dehydrogenase (NADH) (GHBDHx), EC 1.1.1.61
   H+ + NADH + Succinic semialdehyde + 0.403497 prot_pool => Gamma-hydroxybutyrate + NAD+  (cytosol)
   Genes: yihU [b3882]

35. Gamma-hydroxybutyrate dehydrogenase (NADH) (reversible) (GHBDHx_REV), EC 1.1.1.61
   Gamma-hydroxybutyrate + NAD+ + 0.403497 prot_pool => H+ + NADH + Succinic semialdehyde  (cytosol)
   Genes: yihU [b3882]

36. Succinate-semialdehyde dehydrogenase (NAD) (SSALx), EC 1.2.1.16, 1.2.1.24
   H2O + NAD+ + Succinic semialdehyde + 0.200153 prot_pool => 2 H+ + NADH + Succinate  (cytosol)
   Genes: sad [b1525]

Genes: patD, argB, argA, argE, speD, speB, argC, speE, adiA, speA, argH, argG, astA, carA, carB, proA, yihU, proB, gss, mtn, putA, proC, patA, astB, astE, astD, astC, speG, sad